1262813.0 (lanl/friendlyNets): Exchange and demand reactions
Organism: Clostridium sp. CAG:492
68 reactions.

Boundary reactions, extracellular space, both ways: Pb; PPi; H+; Cd2+; H2O; L-Glutamate; Na+; Ca2+; Cu2+; Phosphate; Zn2+; Fe2+; Co2+; Hg2+; Mg; K+; fe3; CO2.

Boundary reactions, cytosol, leaves the system: Biomass; glycogen(n-1); S-Adenosyl-4-methylthio-2-oxobutanoate.

Boundary reactions, extracellular space, enters the system: L-Serine; L-Lysine; NADP; Thiamin; Mn2+; Ciliatine; Deoxyadenosine; gly-pro-L; Spermidine; Folate; Riboflavin; Nicotinamide ribonucleotide; Chorismate; L-Tryptophan; AMP; Gly-Met; Glycerol; GSH; meso-2,6-Diaminopimelate; TTP; Putrescine; CoA; Ala-Leu; Ala-His; BET; GMP; Sucrose; 8-Amino-7-oxononanoate; Heme; Uridine; L-Tyrosine; Cl-; ala-L-Thr-L; L-Isoleucine; Deoxycytidine; L-Valine; Deoxyguanosine; L-Arginine; gly-asn-L; S-Adenosyl-L-methionine; L-Phenylalanine; 4-Hydroxybenzoate; Cytidine; 1,2-Diacyl-sn-glycerol dioctadecanoyl; Chitobiose; Ala-Ala.

Boundary reactions, extracellular space, leaves the system: 7-8-Diaminononanoate.